Metabolic pathways - Cedecea neteri M006 (part 8 of 10)
KEGG pathway cem01100
Organism: Cedecea neteri M006 (Prokaryotes > Bacteria > Enterobacteria > Cedecea)
Projected from a reference pathway through KEGG orthologs, so not all of it need apply to this organism.

Further reactions
- Cellobiose <=> D-Glucose. Cellobiose + H2O <=> 2 D-Glucose (R00306, EC 3.2.1.21). Catalysed by beta-glucosidase: LH23_12085.
- Cellodextrin <=> Cellobiose. Cellodextrin + (n-2) H2O <=> (n-2) D-Glucose + Cellobiose (R02887, EC 3.2.1.21). Catalysed by beta-glucosidase: LH23_12085.
- beta-D-Glucoside <=> D-Glucose. beta-D-Glucoside + H2O <=> D-Glucose + ROH (R03527, EC 3.2.1.21). Catalysed by beta-glucosidase: LH23_12085.
- D-Glucuronolactone <=> D-Glucarate. D-Glucuronolactone + NAD+ + 2 H2O <=> D-Glucarate + NADH + H+ (R02957, EC 1.2.1.3). Catalysed by aldehyde dehydrogenase (NAD+): LH23_16295.
- O-Succinyl-L-homoserine <=> 2-Oxobutanoate. O-Succinyl-L-homoserine + H2O <=> 2-Oxobutanoate + Succinate + Ammonia (R00999, EC 2.5.1.48). Catalysed by cystathionine gamma-synthase: LH23_05805.
- O-Succinyl-L-homoserine <=> L-Homocysteine. O-Succinyl-L-homoserine + Hydrogen sulfide <=> L-Homocysteine + Succinate (R01288, EC 2.5.1.48). Catalysed by cystathionine gamma-synthase: LH23_05805.
- Indolepyruvate <=> Indole-3-acetaldehyde. Indolepyruvate <=> Indole-3-acetaldehyde + CO2 (R01974, EC 4.1.1.74). Catalysed by indolepyruvate decarboxylase: LH23_22180.
- Indole-3-acetaldehyde <=> Indole-3-acetate. Indole-3-acetaldehyde + NAD+ + H2O <=> Indole-3-acetate + NADH + H+ (R02678, EC 1.2.1.3). Catalysed by aldehyde dehydrogenase (NAD+): LH23_16295.
- Phenylacetyl-CoA <=> Phenylacetic acid. Phenylacetyl-CoA + H2O <=> Phenylacetic acid + CoA (R09840, EC 3.1.2.-). Catalysed by acyl-CoA thioesterase: LH23_16495.
- 3,4-Dihydroxyphenylacetaldehyde <=> 3,4-Dihydroxyphenylacetate. 3,4-Dihydroxyphenylacetaldehyde + NAD+ + H2O <=> 3,4-Dihydroxyphenylacetate + NADH + H+ (R03300, EC 1.2.1.39). Catalysed by phenylacetaldehyde dehydrogenase: LH23_16410.
- 3-Hydroxyanthranilate <=> Cinnavalininate. 2 3-Hydroxyanthranilate + 4 Oxygen <=> Cinnavalininate + 2 Superoxide + 2 Hydrogen peroxide + 2 H+ (R02670, EC 1.11.1.21, 1.11.1.6). Catalysed by catalase: LH23_00940, LH23_21495; catalase-peroxidase: LH23_16230.
- Nicotinate D-ribonucleotide <=> Nicotinate. Nicotinate D-ribonucleotide + Diphosphate + ADP + Orthophosphate <=> Nicotinate + 5-Phospho-alpha-D-ribose 1-diphosphate + ATP + H2O + H+ (R01724, EC 6.3.4.21). Catalysed by nicotinate phosphoribosyltransferase: LH23_12865.
- Nicotinate <=> Nicotinamide. Nicotinamide + H2O <=> Nicotinate + Ammonia (R01268, EC 3.5.1.19). Catalysed by nicotinamidase/pyrazinamidase: LH23_14420.
- Nicotinate D-ribonucleotide <=> Deamino-NAD+. Deamino-NAD+ + H2O <=> AMP + Nicotinate D-ribonucleotide (R03004, EC 3.6.1.22, 3.6.1.9). Catalysed by NAD+ diphosphatase: nudC (LH23_06470); nucleoside triphosphate diphosphatase: mazG.
- Nicotinate D-ribonucleotide <=> Nicotinate D-ribonucleoside. Nicotinate D-ribonucleotide + H2O <=> Nicotinate D-ribonucleoside + Orthophosphate (R03346, EC 3.1.3.5). Catalysed by 5'-nucleotidase: LH23_11525; 5'/3'-nucleotidase: surE, LH23_12000; 5'-nucleotidase / UDP-sugar diphosphatase: ushA.
- Nicotinate D-ribonucleoside <=> Nicotinate. Nicotinate D-ribonucleoside + Orthophosphate <=> Nicotinate + alpha-D-Ribose 1-phosphate + H+ (R02295, EC 2.4.2.1). Catalysed by purine-nucleoside phosphorylase: LH23_12485; purine-nucleoside phosphorylase: deoD.
- NAD+ <=> NADP+. ATP + NAD+ <=> ADP + NADP+ (R00104, EC 2.7.1.23). Catalysed by NAD+ kinase: ppnK (LH23_00440).
- NAD+ <=> NADP+. NADPH + NAD+ <=> NADP+ + NADH (R00112, EC 1.6.1.1). Catalysed by NAD(P) transhydrogenase: LH23_05860.
- NAD+ <=> Nicotinamide. NAD+ + Histone N6-acetyl-L-lysine + H2O <=> Nicotinamide + Histone-L-lysine + O-Acetyl-ADP-ribose + H+ (R10633, EC 2.3.1.286). Catalysed by NAD-dependent protein deacetylase/lipoamidase: LH23_13885.
- NAD+ <=> Nicotinamide. NAD+ + Protein N6-acetyl-L-lysine + H2O <=> Nicotinamide + Protein lysine + O-Acetyl-ADP-ribose + H+ (R10634, EC 2.3.1.286). Catalysed by NAD-dependent protein deacetylase/lipoamidase: LH23_13885.
- NAD+ <=> NADP+. NADPH + NAD+ + H+ <=> NADP+ + NADH + H+ (R13176, EC 7.1.1.1). Catalysed by proton-translocating NAD(P)+ transhydrogenase subunit alpha: pntA (LH23_15260); proton-translocating NAD(P)+ transhydrogenase subunit beta: pntB (LH23_15265).
- dGDP <=> dGTP. dGTP + Pyruvate <=> dGDP + Phosphoenolpyruvate (R01858, EC 2.7.1.40). Catalysed by pyruvate kinase: LH23_14840, LH23_19305.
- dGDP <=> dGMP. ATP + dGMP <=> ADP + dGDP (R02090, EC 2.7.4.8). Catalysed by guanylate kinase: LH23_05495.
- dCDP <=> dCMP. ATP + dCMP <=> ADP + dCDP (R01665, EC 2.7.4.25). Catalysed by CMP/dCMP kinase: cmk.
- L-Alanine <=> D-Alanine (R00401, EC 5.1.1.1). Catalysed by alanine racemase: alr (LH23_06730), LH23_18965.
- Formate <=> CO2. Formate + NAD+ <=> H+ + CO2 + NADH (R00519, EC 1.17.1.9). Catalysed by formate dehydrogenase major subunit: LH23_04440, LH23_04445; formate dehydrogenase iron-sulfur subunit: LH23_04450; formate dehydrogenase subunit gamma: LH23_04455.
- Formate <=> Oxalate. Oxalate <=> Formate + CO2 (R00522, EC 4.1.1.2). Catalysed by oxalate decarboxylase: LH23_22325.
- L-Citrulline <=> L-Arginine. L-Arginine + H2O <=> L-Citrulline + Ammonia (R00552, EC 3.5.3.6). Catalysed by arginine deiminase: LH23_02620.
- 4-Guanidinobutanoate <=> 4-Aminobutanoate. 4-Guanidinobutanoate + H2O <=> 4-Aminobutanoate + Urea (R01990, EC 3.5.3.7). Catalysed by guanidinobutyrase: LH23_17860.
- L-Arginine <=> D-Arginine (R00567, EC 5.1.1.10). Catalysed by amino-acid racemase: LH23_01425.
- Indole <=> L-Tryptophan. L-Serine + Indole <=> L-Tryptophan + H2O (R00674, EC 4.2.1.20). Catalysed by tryptophan synthase alpha chain: LH23_18220; tryptophan synthase beta chain: LH23_18215.
- Pyridoxal phosphate <=> Pyridoxamine phosphate. Pyridoxamine phosphate + H2O + Oxygen <=> Pyridoxal phosphate + Ammonia + Hydrogen peroxide (R00277, EC 1.4.3.5). Catalysed by pyridoxamine 5'-phosphate oxidase: LH23_15055.
- Pyridoxamine phosphate <=> Pyridoxamine. ATP + Pyridoxamine <=> ADP + Pyridoxamine phosphate (R02493, EC 2.7.1.35). Catalysed by pyridoxine kinase: LH23_15065, pdxK.
- D-Glucono-1,5-lactone <=> D-Glucose. D-Glucose + Ubiquinone <=> D-Glucono-1,5-lactone + Ubiquinol (R06620, EC 1.1.5.2). Catalysed by quinoprotein glucose dehydrogenase: LH23_09100.
- D-Gluconic acid <=> 6-Phospho-D-gluconate. ATP + D-Gluconic acid <=> ADP + 6-Phospho-D-gluconate (R01737, EC 2.7.1.12). Catalysed by gluconokinase: gntK (LH23_03970).
- 2-Dehydro-3-deoxy-D-gluconate <=> (4S)-4,6-Dihydroxy-2,5-dioxohexanoate. 2-Dehydro-3-deoxy-D-gluconate + NAD+ <=> (4S)-4,6-Dihydroxy-2,5-dioxohexanoate + NADH + H+ (R01542, EC 1.1.1.127). Catalysed by 2-dehydro-3-deoxy-D-gluconate 5-dehydrogenase: LH23_16945.
- O-Phospho-L-serine <=> L-Cysteine. O-Phospho-L-serine + Hydrogen sulfide <=> L-Cysteine + Orthophosphate (R07274, EC 2.5.1.47). Catalysed by cysteine synthase: LH23_10345, LH23_22295.
- Thiamine <=> 5-(2-Hydroxyethyl)-4-methylthiazole + 4-Amino-5-hydroxymethyl-2-methylpyrimidine. Thiamine + H2O <=> 4-Amino-5-hydroxymethyl-2-methylpyrimidine + 5-(2-Hydroxyethyl)-4-methylthiazole + H+ (R02133, EC 3.5.99.2). Catalysed by thiaminase (transcriptional activator TenA): LH23_17375, LH23_20215.
- Thiamine <=> Thiamin monophosphate. ATP + Thiamine <=> ADP + Thiamin monophosphate (R02134, EC 2.7.1.89). Catalysed by thiamine kinase: thiK (LH23_13775).
- 4-Amino-5-aminomethyl-2-methylpyrimidine <=> 4-Amino-5-hydroxymethyl-2-methylpyrimidine. 4-Amino-5-aminomethyl-2-methylpyrimidine + H2O <=> 4-Amino-5-hydroxymethyl-2-methylpyrimidine + Ammonia (R09993, EC 3.5.99.2). Catalysed by thiaminase (transcriptional activator TenA): LH23_17375, LH23_20215.
- Thymine <=> Thymidine. Thymidine + Orthophosphate <=> Thymine + 2-Deoxy-D-ribose 1-phosphate (R01570, EC 2.4.2.2, 2.4.2.4). Catalysed by thymidine phosphorylase: LH23_08515; purine/pyrimidine-nucleoside phosphorylase: LH23_10025.
- Thymidine <=> dTMP. ATP + Thymidine <=> ADP + dTMP (R01567, EC 2.7.1.21). Catalysed by thymidine kinase: LH23_18430.
- dTTP <=> dTMP. dTTP + H2O <=> dTMP + Diphosphate (R11323, EC 3.6.1.9, 3.6.1.-). Catalysed by nucleoside triphosphate diphosphatase: mazG; nucleoside triphosphate pyrophosphatase: LH23_03145.
- dTMP <=> Thymine. dTMP + H2O <=> Thymine + 2-Deoxy-D-ribose 1-phosphate (R12956, EC 3.2.2.10). Catalysed by pyrimidine/purine-5'-nucleotide nucleosidase: LH23_01220.
- Thymidine <=> dTMP. dTMP + H2O <=> Thymidine + Orthophosphate (R01569, EC 3.1.3.5, 3.1.3.89, 3.1.3.-). Catalysed by 5'-nucleotidase: LH23_11525; 5'/3'-nucleotidase: surE, LH23_12000; 5'-deoxynucleotidase: LH23_21635; pyrimidine 5'-nucleotidase: LH23_08475; 5'-nucleotidase / UDP-sugar diphosphatase: ushA.
- 7,8-Diaminononanoate <=> 8-Amino-7-(carboxyamino)nonanoate. 7,8-Diaminononanoate + CO2 <=> 8-Amino-7-(carboxyamino)nonanoate (R12933, EC 6.3.3.3). Catalysed by dethiobiotin synthetase: bioD, LH23_15800.
- 3-Hydroxypimeloyl-CoA <=> 3-Oxopimeloyl-CoA. 3-Hydroxypimeloyl-CoA + NAD+ <=> 3-Oxopimeloyl-CoA + NADH + H+ (R05305, EC 1.1.1.35). Catalysed by 3-hydroxyacyl-CoA dehydrogenase / enoyl-CoA hydratase / 3-hydroxybutyryl-CoA epimerase: fadJ; 3-hydroxyacyl-CoA dehydrogenase / enoyl-CoA hydratase / 3-hydroxybutyryl-CoA epimerase / enoyl-CoA isomerase: fadB.
- 3-Oxopimeloyl-CoA <=> Glutaryl-CoA. 3-Oxopimeloyl-CoA + CoA <=> Glutaryl-CoA + Acetyl-CoA (R05586, EC 2.3.1.16). Catalysed by acetyl-CoA acyltransferase: fadA, fadI.
- Biotin <=> Biotinyl-5'-AMP. ATP + Biotin <=> Diphosphate + Biotinyl-5'-AMP (R01074, EC 6.3.4.15). Catalysed by BirA family transcriptional regulator, biotin operon repressor / biotin---[acetyl-CoA-carboxylase] ligase: LH23_06340.
- Biotinyl-5'-AMP <=> Holo-[carboxylase]. Biotinyl-5'-AMP + Apo-[carboxylase] <=> AMP + Holo-[carboxylase] (R05145, EC 6.3.4.15). Catalysed by BirA family transcriptional regulator, biotin operon repressor / biotin---[acetyl-CoA-carboxylase] ligase: LH23_06340.
- (S)-Allantoin <=> (R)(-)-Allantoin (R03925, EC 5.1.99.3). Catalysed by allantoin racemase: LH23_09530.
- Allantoate <=> (S)-Ureidoglycine. Allantoate + H2O <=> (S)-Ureidoglycine + Ammonia + CO2 (R02423, EC 3.5.3.9). Catalysed by allantoate deiminase: LH23_09570.
- Urea <=> Urea-1-carboxylate. ATP + Urea + HCO3- <=> ADP + Orthophosphate + Urea-1-carboxylate (R00774, EC 6.3.4.6). Catalysed by urea/guanidine carboxylase: LH23_17715.
- Urea-1-carboxylate <=> CO2. Urea-1-carboxylate + H2O <=> 2 CO2 + 2 Ammonia (R00005, EC 3.5.1.54). Catalysed by allophanate hydrolase: LH23_17720.
- HCO3- <=> CO2. HCO3- + H+ <=> CO2 + H2O (R10092, EC 4.2.1.1). Catalysed by carbonic anhydrase: LH23_09110, LH23_18775.
- (S)-Ureidoglycine <=> Glycine. (S)-Ureidoglycine + Glyoxylate <=> Glycine + Oxalureate (R10908, EC 2.6.1.112). Catalysed by (S)-ureidoglycine---glyoxylate transaminase: LH23_09565.
- Starch <=> Dextrin. Starch <=> Dextrin + Maltose (R02112, EC 3.2.1.1). Catalysed by alpha-amylase: malS (LH23_05040), LH23_19745.
- Maltodextrin <=> Maltose. Maltodextrin + H2O <=> Maltose (R11262, EC 3.2.1.1). Catalysed by alpha-amylase: malS, LH23_19745.
- Maltose <=> D-Glucose. Maltose + H2O <=> 2 D-Glucose (R00028, EC 3.2.1.20). Catalysed by alpha-glucosidase: LH23_10070, LH23_21100.
- Maltose <=> D-Glucose. Amylose + n D-Glucose <=> n Maltose (R05196, EC 2.4.1.25). Catalysed by 4-alpha-glucanotransferase: malQ.
- Tetrahydrobiopterin <=> 7,8-Dihydrobiopterin. Tetrahydrobiopterin + NADP+ <=> 7,8-Dihydrobiopterin + NADPH + H+ (R11765, EC 1.5.1.3). Catalysed by dihydrofolate reductase: folA.
- O-Acetyl-L-serine <=> S-Sulfo-L-cysteine. O-Acetyl-L-serine + Thiosulfate <=> S-Sulfo-L-cysteine + Acetate (R03132, EC 2.5.1.144). Catalysed by S-sulfo-L-cysteine synthase (O-acetyl-L-serine-dependent): cysM (LH23_22330).
- Naringenin <=> Naringenin 7-O-beta-D-glucoside. Naringenin 7-O-beta-D-glucoside + H2O <=> Naringenin + beta-D-Glucose (R13081, EC 3.2.1.21). Catalysed by beta-glucosidase: LH23_12085.
- Tyramine <=> 4-Hydroxyphenylacetaldehyde. Tyramine + H2O + Oxygen <=> 4-Hydroxyphenylacetaldehyde + Ammonia + Hydrogen peroxide (R02382, EC 1.4.3.21). Catalysed by primary-amine oxidase: tynA.
- L-2,4-Diaminobutanoate <=> 1,3-Diaminopropane. L-2,4-Diaminobutanoate <=> 1,3-Diaminopropane + CO2 (R07650, EC 4.1.1.86). Catalysed by L-2,4-diaminobutyrate decarboxylase: LH23_06770.
- 1,3-Diaminopropane <=> 3-Aminopropanal. 1,3-Diaminopropane + Oxygen + H2O <=> 3-Aminopropanal + Ammonia + Hydrogen peroxide (R03139, EC 1.4.3.21). Catalysed by primary-amine oxidase: tynA.
- (S)-4-Hydroxymandelonitrile <=> Dhurrin. Dhurrin + H2O <=> (S)-4-Hydroxymandelonitrile + beta-D-Glucose (R10035, EC 3.2.1.21). Catalysed by beta-glucosidase: LH23_12085.
- Reduced FMN <=> FMN. Reduced FMN + NADP+ <=> FMN + NADPH + H+ (R05706, EC 1.5.1.38). Catalysed by FMN reductase: LH23_12900.
- Reduced FMN <=> Prenylated FMNH2. Dimethylallyl phosphate + Reduced FMN <=> Prenylated FMNH2 + Orthophosphate (R11225, EC 2.5.1.129). Catalysed by flavin prenyltransferase: LH23_21780.
- S-(Hydroxymethyl)glutathione <=> S-Formylglutathione. S-(Hydroxymethyl)glutathione + NAD+ <=> S-Formylglutathione + NADH + H+ (R06983, EC 1.1.1.284). Catalysed by S-(hydroxymethyl)glutathione dehydrogenase / alcohol dehydrogenase: LH23_16225.
- S-Formylglutathione <=> Formate. S-Formylglutathione + H2O <=> Formate + Glutathione (R00527, EC 3.1.2.12). Catalysed by S-formylglutathione hydrolase: LH23_21165.
- 5,6,7,8-Tetrahydromethanopterin + Formaldehyde <=> 5,10-Methylenetetrahydromethanopterin. 5,6,7,8-Tetrahydromethanopterin + Formaldehyde <=> 5,10-Methylenetetrahydromethanopterin + H2O (R08058, EC 4.2.1.147). Catalysed by 5,6,7,8-tetrahydromethanopterin hydro-lyase: LH23_01445.
- Molybdoenzyme molybdenum cofactor <=> Guanylyl molybdenum cofactor. Molybdoenzyme molybdenum cofactor + GTP <=> Guanylyl molybdenum cofactor + Diphosphate (R11581, EC 2.7.7.77). Catalysed by molybdenum cofactor guanylyltransferase: mobA (LH23_05375).
- Molybdoenzyme molybdenum cofactor <=> Cytidylyl molybdenum cofactor. Molybdoenzyme molybdenum cofactor + CTP <=> Cytidylyl molybdenum cofactor + Diphosphate (R11582, EC 2.7.7.76). Catalysed by molybdenum cofactor cytidylyltransferase: LH23_17465.
- Dopamine <=> 3,4-Dihydroxyphenylacetaldehyde. Dopamine + H2O + Oxygen <=> 3,4-Dihydroxyphenylacetaldehyde + Ammonia + Hydrogen peroxide (R04300, EC 1.4.3.21). Catalysed by primary-amine oxidase: tynA.
- 5-Oxoproline <=> L-Glutamate. ATP + 5-Oxoproline + 2 H2O <=> ADP + Orthophosphate + L-Glutamate (R00251, EC 3.5.2.9). Catalysed by 5-oxoprolinase (ATP-hydrolysing) subunit A: LH23_22115; 5-oxoprolinase (ATP-hydrolysing) subunit B: LH23_11645; 5-oxoprolinase (ATP-hydrolysing) subunit C: LH23_11650.
- Propanoate <=> Propanoyl-CoA. ATP + Propanoate + CoA <=> AMP + Diphosphate + Propanoyl-CoA (R00925, EC 6.2.1.1). Catalysed by acetyl-CoA synthetase: LH23_06870.
- Propanoate <=> Propanoyl phosphate. ATP + Propanoate <=> ADP + Propanoyl phosphate (R01353, EC 2.7.2.1, 2.7.2.15). Catalysed by acetate kinase: LH23_21665; propionate kinase: LH23_01775.
- D-Galactosamine 6-phosphate <=> D-Tagatose 6-phosphate. D-Galactosamine 6-phosphate + H2O <=> D-Tagatose 6-phosphate + Ammonia (R08365, EC 3.5.99.-). Catalysed by D-galactosamine 6-phosphate deaminase/isomerase: LH23_07500.
- D-Tagatose 6-phosphate <=> D-Tagatose 1,6-bisphosphate. D-Tagatose 6-phosphate + ATP <=> D-Tagatose 1,6-bisphosphate + ADP (R03236, EC 2.7.1.11). Catalysed by 6-phosphofructokinase 1: LH23_05705; 6-phosphofructokinase 2: LH23_14610.
- D-Tagatose 1,6-bisphosphate <=> D-Glyceraldehyde 3-phosphate. D-Tagatose 1,6-bisphosphate <=> Glycerone phosphate + D-Glyceraldehyde 3-phosphate (R01069, EC 4.1.2.40). Catalysed by tagatose 1,6-diphosphate aldolase GatY/KbaY: kbaY (LH23_07495), kbaY (LH23_15865); D-tagatose-1,6-bisphosphate aldolase subunit GatZ/KbaZ: LH23_07530.
- D-Tagatose 6-phosphate <=> D-Tagatose 1,6-bisphosphate. CTP + D-Tagatose 6-phosphate <=> CDP + D-Tagatose 1,6-bisphosphate (R03237, EC 2.7.1.11). Catalysed by 6-phosphofructokinase 1: LH23_05705; 6-phosphofructokinase 2: LH23_14610.
- D-Tagatose 6-phosphate <=> D-Tagatose 1,6-bisphosphate. UTP + D-Tagatose 6-phosphate <=> UDP + D-Tagatose 1,6-bisphosphate (R03238, EC 2.7.1.11). Catalysed by 6-phosphofructokinase 1: LH23_05705; 6-phosphofructokinase 2: LH23_14610.
- D-Tagatose 6-phosphate <=> D-Tagatose 1,6-bisphosphate. ITP + D-Tagatose 6-phosphate <=> IDP + D-Tagatose 1,6-bisphosphate (R03239, EC 2.7.1.11). Catalysed by 6-phosphofructokinase 1: LH23_05705; 6-phosphofructokinase 2: LH23_14610.
- myo-Inositol 4-phosphate <=> myo-Inositol. myo-Inositol 4-phosphate + H2O <=> myo-Inositol + Orthophosphate (R01186, EC 3.1.3.25). Catalysed by myo-inositol-1(or 4)-monophosphatase: LH23_16615, LH23_23270.
- Agmatine <=> N-Carbamoylputrescine. Agmatine + H2O <=> N-Carbamoylputrescine + Ammonia (R01416, EC 3.5.3.12). Catalysed by agmatine deiminase: LH23_04640.
- 4-Aminobutyraldehyde <=> 4-Aminobutanoate. 4-Aminobutyraldehyde + NADP+ + H2O <=> 4-Aminobutanoate + NADPH + H+ (R01986, EC 1.2.1.3). Catalysed by aldehyde dehydrogenase (NAD+): LH23_16295.
- 4-Aminobutyraldehyde <=> 4-Aminobutanoate. 4-Aminobutyraldehyde + NAD+ + H2O <=> 4-Aminobutanoate + NADH + H+ (R02549, EC 1.2.1.19, 1.2.1.3). Catalysed by aldehyde dehydrogenase (NAD+): LH23_16295; aminobutyraldehyde dehydrogenase: LH23_16705.
- N-Methylputrescine <=> 1-Methylpyrrolinium. N-Methylputrescine + Oxygen + H+ <=> 1-Methylpyrrolinium + Hydrogen peroxide + Ammonia (R04027, EC 1.4.3.21). Catalysed by primary-amine oxidase: tynA.
- Putrescine <=> N-Acetylputrescine. Acetyl-CoA + Putrescine <=> CoA + N-Acetylputrescine (R01154, EC 2.3.1.57). Catalysed by diamine N-acetyltransferase: LH23_16235.
- Putrescine <=> 4-Aminobutyraldehyde. Putrescine + 2-Oxoglutarate <=> 4-Aminobutyraldehyde + L-Glutamate (R01155, EC 2.6.1.82). Catalysed by putrescine aminotransferase: LH23_08060.
- Spermidine <=> 1,3-Diaminopropane + 4-Aminobutyraldehyde. Spermidine + Oxygen + H2O <=> 1,3-Diaminopropane + 4-Aminobutyraldehyde + Hydrogen peroxide (R01914, EC 1.5.99.6). Catalysed by spermidine dehydrogenase: LH23_22070.
- Spermidine <=> 1,3-Diaminopropane + 4-Aminobutyraldehyde. Spermidine + Acceptor + H2O <=> 1,3-Diaminopropane + 4-Aminobutyraldehyde + Reduced acceptor (R01915, EC 1.5.99.6). Catalysed by spermidine dehydrogenase: LH23_22070.
- 3,4-Dihydroxymandelaldehyde <=> 3,4-Dihydroxyphenylethyleneglycol. 3,4-Dihydroxyphenylethyleneglycol + NAD+ <=> 3,4-Dihydroxymandelaldehyde + NADH + H+ (R04880, EC 1.1.1.1). Catalysed by alcohol dehydrogenase: LH23_04215; S-(hydroxymethyl)glutathione dehydrogenase / alcohol dehydrogenase: LH23_16225; acetaldehyde dehydrogenase / alcohol dehydrogenase: LH23_18425.
- L-Glutamate 5-semialdehyde <=> L-Glutamate. L-Glutamate 5-semialdehyde + NAD+ + H2O <=> L-Glutamate + NADH + H+ (R00245, EC 1.2.1.88). Catalysed by RHH-type transcriptional regulator, proline utilization regulon repressor / proline dehydrogenase / delta 1-pyrroline-5-carboxylate dehydrogenase: putA.
- 3'-Phosphoadenylyl sulfate <=> Adenylyl sulfate. 3'-Phosphoadenylyl sulfate + H2O <=> Adenylyl sulfate + Orthophosphate (R00508, EC 3.1.3.7). Catalysed by 3'(2'), 5'-bisphosphate nucleotidase: LH23_07800.
- D-Tagatose <=> D-Tagatose 6-phosphate. ATP + D-Tagatose <=> ADP + D-Tagatose 6-phosphate (R02927, EC 2.7.1.101). Catalysed by tagatose kinase: LH23_15875.
- Galactitol <=> Galactitol 1-phosphate. Galactitol + Protein N(pi)-phospho-L-histidine <=> Galactitol 1-phosphate + Protein histidine (R05570, EC 2.7.1.200). Catalysed by galactitol PTS system EIIA component: LH23_07970; galactitol PTS system EIIB component: LH23_07965; galactitol PTS system EIIC component: LH23_07960.
- Lactose <=> alpha-D-Glucose + D-Galactose. Lactose + H2O <=> alpha-D-Glucose + D-Galactose (R01678, EC 3.2.1.23). Catalysed by beta-galactosidase: lacZ (LH23_16950); evolved beta-galactosidase subunit alpha: ebgA (LH23_10770); evolved beta-galactosidase subunit beta: ebgC (LH23_10775).
- Raffinose <=> Melibiose. Raffinose + H2O <=> Melibiose + D-Fructose (R02410, EC 3.2.1.26). Catalysed by beta-fructofuranosidase: LH23_17085.
- Stachyose <=> D-Gal alpha 1->6D-Gal alpha 1->6D-Glucose. Stachyose + H2O <=> D-Gal alpha 1->6D-Gal alpha 1->6D-Glucose + D-Fructose (R03635, EC 3.2.1.26). Catalysed by beta-fructofuranosidase: LH23_17085.
- sn-Glycerol 3-phosphate <=> Glycerone phosphate. sn-Glycerol 3-phosphate + NAD+ <=> Glycerone phosphate + NADH + H+ (R00842, EC 1.1.1.94). Catalysed by glycerol-3-phosphate dehydrogenase (NAD(P)+): LH23_05670.
- sn-Glycerol 3-phosphate <=> Glycerone phosphate. sn-Glycerol 3-phosphate + NADP+ <=> Glycerone phosphate + NADPH + H+ (R00844, EC 1.1.1.94). Catalysed by glycerol-3-phosphate dehydrogenase (NAD(P)+): LH23_05670.
- sn-Glycerol 3-phosphate <=> Glycerol. ATP + Glycerol <=> ADP + sn-Glycerol 3-phosphate (R00847, EC 2.7.1.30). Catalysed by glycerol kinase: glpK (LH23_05745).
- sn-Glycerol 3-phosphate <=> Glycerone phosphate. sn-Glycerol 3-phosphate + FAD <=> Glycerone phosphate + FADH2 (R00848, EC 1.1.5.3). Catalysed by glycerol-3-phosphate dehydrogenase: glpD (LH23_03905), LH23_21470; glycerol-3-phosphate dehydrogenase subunit B: LH23_21475; glycerol-3-phosphate dehydrogenase subunit C: glpC (LH23_21480).
- sn-Glycerol 3-phosphate <=> 1-Acyl-sn-glycerol 3-phosphate. Acyl phosphate + sn-Glycerol 3-phosphate <=> 1-Acyl-sn-glycerol 3-phosphate + Orthophosphate (R12241, EC 2.3.1.275). Catalysed by acyl phosphate:glycerol-3-phosphate acyltransferase: LH23_08315.
- 1-Organyl-2-lyso-sn-glycero-3-phosphocholine <=> 1-Radyl-2-acyl-sn-glycero-3-phosphocholine. 1-Radyl-2-acyl-sn-glycero-3-phosphocholine + H2O <=> 1-Organyl-2-lyso-sn-glycero-3-phosphocholine + Carboxylate (R07387, EC 3.1.1.4). Catalysed by phospholipase A1/A2: LH23_06165.
- 1,2-Diacyl-sn-glycerol <=> Phosphatidate. ATP + 1,2-Diacyl-sn-glycerol <=> ADP + Phosphatidate (R02240, EC 2.7.1.107). Catalysed by diacylglycerol kinase (ATP): LH23_06680.
- N-Acetyl-D-glucosamine 6-phosphate <=> D-Glucosamine 6-phosphate. N-Acetyl-D-glucosamine 6-phosphate + H2O <=> D-Glucosamine 6-phosphate + Acetate (R02059, EC 3.5.1.25). Catalysed by N-acetylglucosamine-6-phosphate deacetylase: nagA (LH23_11535).
- N-Acetyl-D-glucosamine 6-phosphate <=> N-Acetylmuramic acid 6-phosphate. (R)-Lactate + N-Acetyl-D-glucosamine 6-phosphate <=> N-Acetylmuramic acid 6-phosphate + H2O (R08555, EC 4.2.1.126). Catalysed by N-acetylmuramic acid 6-phosphate etherase: murQ (LH23_02360).
- 3-(Methylthio)propanoate <=> 1,2-Dihydroxy-5-(methylthio)pent-1-en-3-one. 1,2-Dihydroxy-5-(methylthio)pent-1-en-3-one + Oxygen <=> 3-(Methylthio)propanoate + Formate + CO (R07363, EC 1.13.11.53). Catalysed by 1,2-dihydroxy-3-keto-5-methylthiopentene dioxygenase: LH23_22955.
- Globotriaosylceramide <=> Globoside. H2O + Globoside <=> N-Acetyl-D-galactosamine + Globotriaosylceramide (R05963, EC 3.2.1.52). Catalysed by hexosaminidase: LH23_02660.
- GM3 <=> GM2. GM2 + H2O <=> GM3 + N-Acetyl-D-galactosamine (R06004, EC 3.2.1.52). Catalysed by hexosaminidase: LH23_02660.
- 5-Dehydro-4-deoxy-D-glucuronate <=> (4S)-4,6-Dihydroxy-2,5-dioxohexanoate (R04383, EC 5.3.1.17). Catalysed by 4-deoxy-L-threo-5-hexosulose-uronate ketol-isomerase: LH23_16940.
- CDP-diacylglycerol <=> Phosphatidylglycerophosphate. CDP-diacylglycerol + sn-Glycerol 3-phosphate <=> CMP + Phosphatidylglycerophosphate (R01801, EC 2.7.8.5). Catalysed by CDP-diacylglycerol---glycerol-3-phosphate 3-phosphatidyltransferase: LH23_19640.
- Phosphatidylglycerophosphate <=> Phosphatidylglycerol. Phosphatidylglycerophosphate + H2O <=> Phosphatidylglycerol + Orthophosphate (R02029, EC 3.1.3.27). Catalysed by phosphatidylglycerophosphatase B: LH23_18125.
- Cardiolipin <=> Phosphatidylglycerol. 2 Phosphatidylglycerol <=> Cardiolipin + Glycerol (R07390, EC 2.7.8.-). Catalysed by cardiolipin synthase A/B: cls (LH23_18380).
- D-Glucose 6-phosphate <=> D-Glucose. ATP + D-Glucose <=> ADP + D-Glucose 6-phosphate (R00299, EC 2.7.1.2). Catalysed by glucokinase: glk.
- D-Glucose 6-phosphate <=> D-Fructose 6-phosphate (R00771, EC 5.3.1.9). Catalysed by glucose-6-phosphate isomerase: pgi.
- Lactosylceramide <=> Glucosylceramide. Lactosylceramide + H2O <=> Glucosylceramide + D-Galactose (R03355, EC 3.2.1.23). Catalysed by beta-galactosidase: lacZ.
- Lactosylceramide sulfate <=> Gangliotriaosylceramide-II3 sulfate. Gangliotriaosylceramide-II3 sulfate + H2O <=> Lactosylceramide sulfate + N-Acetyl-D-galactosamine (R12963, EC 3.2.1.52). Catalysed by hexosaminidase: LH23_02660.
- Glutathione <=> Cys-Gly. Glutathione + H2O <=> Cys-Gly + L-Glutamate (R00494, EC 3.4.19.13). Catalysed by gamma-glutamyltranspeptidase / glutathione hydrolase: ggt (LH23_04000).
- Cys-Gly <=> Glycine + L-Cysteine. Cys-Gly + H2O <=> L-Cysteine + Glycine (R00899, EC 3.4.11.1, 3.4.11.2, 3.4.11.23, 3.4.13.-). Catalysed by leucyl aminopeptidase: LH23_02555, LH23_12355; aminopeptidase N: pepN (LH23_12875); dipeptidase D: LH23_09605; PepB aminopeptidase: LH23_23220.
- Glutathione <=> (5-L-Glutamyl)-L-amino acid. Glutathione + L-Amino acid <=> Cys-Gly + (5-L-Glutamyl)-L-amino acid (R01262, EC 2.3.2.2). Catalysed by gamma-glutamyltranspeptidase / glutathione hydrolase: ggt.
- Glutathione <=> R-S-Glutathione. RX + Glutathione <=> Halide + R-S-Glutathione (R03522, EC 2.5.1.18). Catalysed by glutathione S-transferase: LH23_03645, LH23_06830, LH23_15070, LH23_20985, LH23_21020, LH23_21715, LH23_22025.
- R-S-Glutathione <=> R-S-Cysteinylglycine. R-S-Glutathione + H2O <=> R-S-Cysteinylglycine + L-Glutamate (R03916, EC 2.3.2.2). Catalysed by gamma-glutamyltranspeptidase / glutathione hydrolase: ggt.
- R-S-Cysteinylglycine <=> S-Substituted L-cysteine. R-S-Cysteinylglycine + H2O <=> S-Substituted L-cysteine + Glycine (R04951, EC 3.4.11.1, 3.4.11.2, 3.4.11.23, 3.4.13.-). Catalysed by leucyl aminopeptidase: LH23_02555, LH23_12355; aminopeptidase N: pepN; dipeptidase D: LH23_09605; PepB aminopeptidase: LH23_23220.
- Glutathione disulfide <=> Glutathione. 2 Glutathione + NADP+ <=> Glutathione disulfide + NADPH + H+ (R00115, EC 1.8.1.7). Catalysed by glutathione reductase (NADPH): LH23_04300.
- Glutathione <=> 5-Oxoproline + Cys-Gly. Glutathione <=> Cys-Gly + 5-Oxoproline (R11861, EC 4.3.2.7). Catalysed by glutathione-specific gamma-glutamylcyclotransferase: LH23_18590.
- Glutathione disulfide <=> Glutathione. Hydrogen peroxide + 2 Glutathione <=> Glutathione disulfide + 2 H2O (R00274, EC 1.11.1.9). Catalysed by glutathione peroxidase: btuE (LH23_14670), LH23_15620.
- Nitroalkane <=> Nitrite. Ethylnitronate + Oxygen + Reduced FMN <=> Acetaldehyde + Nitrite + FMN + H2O (R00025, EC 1.13.12.16). Catalysed by nitronate monooxygenase: LH23_17255.
- Pyridoxal <=> Pyridoxal phosphate. Pyridoxal phosphate + H2O <=> Pyridoxal + Orthophosphate (R00173, EC 3.1.3.74). Catalysed by pyridoxal phosphatase: LH23_11855; sugar-phosphatase / pyridoxal phosphatase: LH23_06190.
- 4-Hydroxy-2-oxoglutarate <=> Glyoxylate. 4-Hydroxy-2-oxoglutarate <=> Pyruvate + Glyoxylate (R00470, EC 4.1.3.42). Catalysed by 2-dehydro-3-deoxyphosphogluconate aldolase / (4S)-4-hydroxy-2-oxoglutarate aldolase: LH23_19285.
- L-Asparagine <=> L-Aspartate. ATP + L-Aspartate + Ammonia <=> AMP + Diphosphate + L-Asparagine (R00483, EC 6.3.1.1). Catalysed by aspartate--ammonia ligase: LH23_05290.
- L-Asparagine <=> L-Aspartate. L-Asparagine + H2O <=> L-Aspartate + Ammonia (R00485, EC 3.5.1.1). Catalysed by L-asparaginase: ansA (LH23_14425); L-asparaginase / beta-aspartyl-peptidase: LH23_21065.
- L-Asparagine <=> L-Aspartate. ATP + L-Aspartate + L-Glutamine + H2O <=> AMP + Diphosphate + L-Asparagine + L-Glutamate (R00578, EC 6.3.5.4). Catalysed by asparagine synthase (glutamine-hydrolysing): asnB (LH23_11520).
- ITP <=> IDP. ITP + H2O <=> IDP + Orthophosphate (R00719, EC 3.6.1.73). Catalysed by inosine/xanthosine triphosphatase: yjjX (LH23_08570).
- ITP <=> IMP. ITP + H2O <=> IMP + Diphosphate (R00720, EC 3.6.1.66). Catalysed by XTP/dITP diphosphohydrolase: LH23_01935; nucleoside triphosphate diphosphatase: mazG.
- ITP <=> IDP. ATP + IDP <=> ADP + ITP (R00722, EC 2.7.4.6). Catalysed by nucleoside-diphosphate kinase: LH23_23195.
- Ethanol <=> Acetaldehyde. Ethanol + NADP+ <=> Acetaldehyde + NADPH + H+ (R00746, EC 1.1.1.2). Catalysed by alcohol/geraniol dehydrogenase (NADP+): LH23_02525.
- Ethanol <=> Acetaldehyde. Ethanol + NAD+ <=> Acetaldehyde + NADH + H+ (R00754, EC 1.1.1.1). Catalysed by alcohol dehydrogenase: LH23_04215; S-(hydroxymethyl)glutathione dehydrogenase / alcohol dehydrogenase: LH23_16225; acetaldehyde dehydrogenase / alcohol dehydrogenase: LH23_18425.
- Maltose 6'-phosphate <=> D-Glucose 6-phosphate. H2O + Maltose 6'-phosphate <=> D-Glucose + D-Glucose 6-phosphate (R00838, EC 3.2.1.122). Catalysed by maltose-6'-phosphate glucosidase: LH23_04595.
- Mannitol <=> D-Fructose. Mannitol + NAD+ <=> D-Fructose + NADH + H+ (R00868, EC 1.1.1.11). Catalysed by D-arabinitol 4-dehydrogenase: LH23_21745.
- D-Ribose <=> D-Ribose 5-phosphate. ATP + D-Ribose <=> ADP + D-Ribose 5-phosphate (R01051, EC 2.7.1.15). Catalysed by ribokinase: LH23_05330, LH23_17385.
- ADP-ribose <=> D-Ribose 5-phosphate. ADP-ribose + H2O <=> AMP + D-Ribose 5-phosphate (R01054, EC 3.6.1.13, 3.6.1.-). Catalysed by ADP-ribose diphosphatase: nudF (LH23_02215); ADP compounds hydrolase: nudE (LH23_03785).
